A KEGG organism pathway
Organism: Streptomyces sp. S6 (Prokaryotes > Bacteria > Actinomycetota > Streptomyces)
Derived from the reference map by orthology, which does not show that the pathway is active here.

## Reaction sequence 1 (genes listed for only part of it)
Step 1: Acetyl-CoA + Oxaloacetate <=> Citrate. Citrate + CoA <=> Acetyl-CoA + H2O + Oxaloacetate (R00351, EC 2.3.3.1, 2.3.3.5). Catalysed by citrate synthase: EQG64_10430, EQG64_20390, EQG64_31805.
Step 2: Citrate <=> cis-Aconitate. Citrate <=> cis-Aconitate + H2O (R01325, EC 4.2.1.3). Catalysed by aconitate hydratase: acnA (EQG64_28490).
Step 3: cis-Aconitate <=> Isocitrate. Isocitrate <=> cis-Aconitate + H2O (R01900, EC 4.2.1.3). Catalysed by aconitate hydratase: acnA.
Step 4: Isocitrate => Glyoxylate. Reaction R00479. No gene is listed for this step.
Step 5: Acetyl-CoA + Glyoxylate <=> (S)-Malate. (S)-Malate + CoA <=> Acetyl-CoA + H2O + Glyoxylate (R00472, EC 2.3.3.9). Catalysed by malate synthase: EQG64_01115, EQG64_29565.
Step 6: (S)-Malate <=> Oxaloacetate. (S)-Malate + NAD+ <=> Oxaloacetate + NADH + H+ (R00342, EC 1.1.1.37). Catalysed by malate dehydrogenase: EQG64_22195.

## Further reactions
Acetyl-CoA => Acetoacetyl-CoA. 2 Acetyl-CoA <=> CoA + Acetoacetyl-CoA (R00238, EC 2.3.1.9). Catalysed by acetyl-CoA C-acetyltransferase: EQG64_00735, EQG64_12550, EQG64_14040, EQG64_25120, EQG64_31210.
(2S)-Ethylmalonyl-CoA <=> (2R)-Ethylmalonyl-CoA (R09979, EC 5.1.99.1). Catalysed by methylmalonyl-CoA/ethylmalonyl-CoA epimerase: mce (EQG64_25115).
(2R)-Ethylmalonyl-CoA <=> (2S)-Methylsuccinyl-CoA (R09292, EC 5.4.99.63). Catalysed by ethylmalonyl-CoA mutase: EQG64_30320.
Propanoyl-CoA => (S)-Methylmalonyl-CoA. ATP + Propanoyl-CoA + HCO3- <=> ADP + Orthophosphate + (S)-Methylmalonyl-CoA (R01859, EC 6.4.1.3). Catalysed by acetyl-CoA/propionyl-CoA/long-chain acyl-CoA carboxylase, biotin carboxylase, biotin carboxyl carrier protein: EQG64_22765; acyl-CoA carboxylase epsilon subunit: EQG64_22780.
(S)-Methylmalonyl-CoA => (R)-Methylmalonyl-CoA. (R)-Methylmalonyl-CoA <=> (S)-Methylmalonyl-CoA (R02765, EC 5.1.99.1). Catalysed by methylmalonyl-CoA/ethylmalonyl-CoA epimerase: mce.
2-Phosphoglycolate => Glycolate. 2-Phosphoglycolate + H2O <=> Glycolate + Orthophosphate (R01334, EC 3.1.3.18). Catalysed by phosphoglycolate phosphatase: EQG64_11490, EQG64_19800.
Glycolate + Oxygen <=> Glyoxylate + Hydrogen peroxide (R00475, EC 1.1.3.15). Catalysed by glycolate dehydrogenase FAD-linked subunit: EQG64_11715.
Hydrogen peroxide => Oxygen. 2 Hydrogen peroxide <=> Oxygen + 2 H2O (R00009, EC 1.11.1.6). Catalysed by catalase: EQG64_24195, EQG64_26110, EQG64_29435.
Glyoxylate + L-Glutamate => 2-Oxoglutarate + Glycine. Glycine + 2-Oxoglutarate <=> Glyoxylate + L-Glutamate (R00372, EC 2.6.1.-). Catalysed by 2-aminoadipate transaminase: EQG64_08990.
Glyoxylate => Glycine. L-Alanine + Glyoxylate <=> Pyruvate + Glycine (R00369, EC 2.6.1.-). Catalysed by 2-aminoadipate transaminase: EQG64_08990.
Glycine => L-Serine. 5,10-Methylenetetrahydrofolate + Glycine + H2O <=> Tetrahydrofolate + L-Serine (R00945, EC 2.1.2.1). Catalysed by glycine hydroxymethyltransferase: EQG64_25680.
Glycine => Ammonia. Glycine + Tetrahydrofolate + NAD+ <=> 5,10-Methylenetetrahydrofolate + Ammonia + CO2 + NADH + H+ (R01221, EC 1.4.1.27). Catalysed by glycine cleavage system H protein: gcvH (EQG64_25685).
L-Glutamate => L-threo-3-Methylaspartate. L-threo-3-Methylaspartate <=> L-Glutamate (R00262, EC 5.4.99.1). Catalysed by methylaspartate mutase sigma subunit: EQG64_20625.
Glyoxylate => 2-Hydroxy-3-oxopropanoate. 2 Glyoxylate <=> 2-Hydroxy-3-oxopropanoate + CO2 (R00013, EC 4.1.1.47). Catalysed by tartronate-semialdehyde synthase: gcl (EQG64_29370).
Glycolate => Glyoxylate. Glycolate + Acceptor <=> Glyoxylate + Reduced acceptor (R00476, EC 1.1.99.14). Catalysed by glycolate dehydrogenase FAD-linked subunit: EQG64_11715.
L-Glutamate => L-Glutamine. ATP + L-Glutamate + Ammonia <=> ADP + Orthophosphate + L-Glutamine (R00253, EC 6.3.1.2). Catalysed by glutamine synthetase: EQG64_02335, glnA (EQG64_07740), EQG64_07805, glnA (EQG64_08020).
Hydroxypyruvate <=> 2-Hydroxy-3-oxopropanoate (R01394, EC 5.3.1.22). Catalysed by hydroxypyruvate isomerase: EQG64_29445.
D-Glycerate <=> 2-Hydroxy-3-oxopropanoate. D-Glycerate + NAD+ <=> 2-Hydroxy-3-oxopropanoate + NADH + H+ (R01745, EC 1.1.1.60). Catalysed by 2-hydroxy-3-oxopropionate reductase: EQG64_29440.
D-Glycerate <=> 2-Hydroxy-3-oxopropanoate. D-Glycerate + NADP+ <=> 2-Hydroxy-3-oxopropanoate + NADPH + H+ (R01747, EC 1.1.1.60). Catalysed by 2-hydroxy-3-oxopropionate reductase: EQG64_29440.
Acetate => Acetyl-CoA. ATP + Acetate + CoA <=> AMP + Diphosphate + Acetyl-CoA (R00235, EC 6.2.1.1). Catalysed by acetyl-CoA synthetase: acs (EQG64_15255), EQG64_20640, EQG64_29345.
4-Hydroxy-2-oxoglutarate <=> Pyruvate + Glyoxylate (R00470, EC 4.1.3.42). Catalysed by 2-dehydro-3-deoxyphosphogluconate aldolase / (4S)-4-hydroxy-2-oxoglutarate aldolase: EQG64_08280.
N-Formylderivatives => Formate. 10-Formyltetrahydrofolate + H2O <=> Formate + Tetrahydrofolate (R00944, EC 3.5.1.10). Catalysed by formyltetrahydrofolate deformylase: purU (EQG64_20485).

## Compounds on the reference map, across all species
Oxygen; CO2; Ammonia; Pyruvate; Acetyl-CoA; L-Glutamate; 2-Oxoglutarate; Hydrogen peroxide; Acetate; Oxaloacetate; Glycine; Succinate; Glyoxylate; Formate; L-Glutamine; L-Serine; Succinyl-CoA; Propanoyl-CoA; Glycerone phosphate; Butanoyl-CoA; (S)-Malate; Citrate; Glycolate; Hydroxypyruvate; 3-Phospho-D-glycerate; Oxalate; D-Glycerate; Glycolaldehyde; Isocitrate; Oxalyl-CoA; Acetoacetyl-CoA; cis-Aconitate; meso-Tartaric acid; 2-Phospho-D-glycerate; (S)-Methylmalonyl-CoA; Formyl-CoA; Crotonoyl-CoA; Pentanoyl-CoA; (R,R)-Tartaric acid; Dihydroxyfumarate; 2-Phosphoglycolate; 4-Hydroxy-2-oxoglutarate; 2-Hydroxy-3-oxopropanoate; D-Ribulose 1,5-bisphosphate; (R)-Methylmalonyl-CoA; Ethylene glycol; Mesaconate; 3-Ethylmalate; 3-Oxalomalate; 3-Propylmalate; Formyl phosphate; 2-Hydroxy-3-oxoadipate; 2-Hydroxy-3-oxosuccinate; trans-2,3-Epoxysuccinate; (R)-3-Hydroxybutanoyl-CoA; L-threo-3-Methylaspartate; L-Malyl-CoA; L-erythro-3-Methylmalyl-CoA; 2-Methylfumaryl-CoA; N-Formylderivatives; (2S)-Ethylmalonyl-CoA; (2S)-Methylsuccinyl-CoA; (2R)-Ethylmalonyl-CoA; D-Ribulose 1-phosphate

Name of this pathway: Glyoxylate and dicarboxylate metabolism - Streptomyces sp. S6
KEGG pathway stry00630
Class: Metabolism > Carbohydrate metabolism

## Related pathways
Glycolysis / Gluconeogenesis; Citrate cycle (TCA cycle); Pentose phosphate pathway; Ascorbate and aldarate metabolism; Fatty acid degradation; Purine metabolism; Alanine, aspartate and glutamate metabolism; Glycine, serine and threonine metabolism; Pyruvate metabolism; Carbon fixation by Calvin cycle; Vitamin B6 metabolism; Nitrogen metabolism
